One subsystem of AGORA2 Enterococcus faecalis B653, a genome-scale metabolic model of Enterococcus faecalis B653, version 2.01: 6 reactions and 7 genes.

- L-alanine + glyoxylate → Glycine + Pyruvate in the cytosol. Alanine glyoxylate aminotransferase (irreversible) (EC 2.6.1.44), encoded by WOQ_RS15165 and WOQ_RS15165.
- L-alanine ⇌ D-alanine in the cytosol. Alanine Racemase (EC 5.1.1.1), encoded by 1169309.3.594.peg.
- 2 D-alanine + ATP → ADP + D-Alanyl-D-alanine + H+ + phosphate in the cytosol. D-alanine--D-alanine ligase (EC 6.3.2.4), no gene assigned.
- N(omega)-(L-Arginino)succinate ⇌ L-arginine + Fumarate in the cytosol. Argininosuccinate Lyase (EC 4.3.2.1), encoded by 1169309.3.1710_25.peg.
- L-asparagine + H2O → L-aspartate + Ammonium in the cytosol. L-Asparagine Amidohydrolase / Cyanoamino Acid Metabolism / Nitrogen Metabolism Ec:3.5.1.1 Ec:3.5.1.38, encoded by 1169309.3.901_15.peg.
- 2-Oxoglutarate + L-aspartate ⇌ L-glutamate + Oxaloacetate in the cytosol. Aspartate Transaminase (EC 2.6.1.1), encoded by 1169309.3.137.peg or 1169309.3.1721.peg or 1169309.3.635.peg.

Subsystem: Alanine and aspartate metabolism